One subsystem of 28035.9 (emmamglass/PATHGENN), a genome-scale metabolic model of Staphylococcus lugdunensis: 7 reactions and 6 genes.
The model file names no subsystems; reactions are grouped by the subsystem or pathway that their identifiers have in BiGG, VMH, KEGG or MetaCyc, so a group may be only a fragment of its pathway.
Identifiers like slg:SLGD_00400 are KEGG genes, often of other species, which seem to stand in for this genome's matching genes.

reaction | equation | compartment | EC | gene rule | PMID
(S)-2-Hydroxy-2-Methyl-3-Oxobutanoate Carboxy-Lyase | (2S)-2-hydroxy-2-methyl-3-oxobutanoate + H+ => (-)-acetoin + CO2 | cytosol | 4.1.1.5 | slg:SLGD_00400 | -
(R)-Acetoin:NAD+ oxidoreductase | NAD + (-)-acetoin <=> DTYL + NADH + H+ | cytosol | 1.1.1.303 | sln:SLUG_05410 or slg:SLGD_00178 or slg:SLGD_01196 | -
Acetoin:NAD+ oxidoreductase | ACTN + NAD <=> DTYL + NADH + H+ | cytosol | 1.1.1.-, 1.1.1.304, 1.1.1.5 | slg:SLGD_00178 or slg:SLGD_01196 | -
(R,R)-Butane-2,3-diol:NAD+ oxidoreductase | BDOH + NAD <=> ACTN + NADH + H+ | cytosol | 1.1.1.4 | sln:SLUG_05410 or slg:SLGD_00178 or slg:SLGD_01196 | -
(S,S)-Butane-2,3-diol:NAD+ oxidoreductase | (S,S)-2,3-Butanediol + NAD <=> NADH + H+ + ACTN | cytosol | 1.1.1.76 | slg:SLGD_00178 or slg:SLGD_01196 | -
(E)-Glutaconate CoA-transferase | (S)-2-Hydroxyglutarate + Acetyl-CoA <=> 2-Hydroxyglutaryl-CoA + Acetate | cytosol | 2.8.3.12 | por:APT59_19270 | -
Butanoyl-Coa:Phosphate Butanoyltransferase | Butyryl-CoA + Phosphate <=> Butanoylphosphate + CoA | cytosol | 2.3.1.19 | slg:SLGD_01396 | -

Genes: slg:SLGD_00400, sln:SLUG_05410, slg:SLGD_00178, slg:SLGD_01196, por:APT59_19270, slg:SLGD_01396

Subsystem: Butanoate metabolism